One subsystem of AGORA2 Streptococcus mutans A19, a genome-scale metabolic model of Streptococcus mutans A19, version 2.01: 4 reactions and 6 genes.

1. glucosyltransferase III (LPS core synthesis), EC 2.4.1.-
   glucosyl-galactosyl-glucosyl-inner core oligosaccharide lipid A + UDPglucose → glucosyl-glucosyl-galactosyl-glucosyl-inner core oligosaccharide lipid A + H+ + UDP  (cytosol)
   Genes: SMU58_RS07870

2. Glucosyltransferase IV, reversible, EC 2.4.1.-
   phosphate + Sucrose ⇌ D-Fructose + D-Glucose 1-phosphate  (cytosol)
   Genes: SMU58_RS04350 or WP_002282719.1

3. 3-deoxy-manno-octulosonate cytidylyltransferase, EC 2.7.7.38
   CTP + 3-Deoxy-D-manno-2-octulosonate → CMP-3-deoxy-D-manno-octulosonate + Diphosphate  (cytosol)
   Genes: I6L88_RS00795 or SMU58_RS06790

4. dTDP-4-dehydrorhamnose reductase, reversible, EC 1.1.1.133
   dTDP-4-dehydro-6-deoxy-L-mannose(2-) + H+ + NADPH ⇌ dTDP-L-rhamnose + NADP+  (cytosol)
   Genes: SMU58_RS07195 or SMU58_RS07195

Subsystem: Lipopolysaccharide biosynthesis